One subsystem of ppunew (SystemsBioinformatics/pub-data), a genome-scale metabolic model of Pseudomonas putida KT2440: 3 reactions and 7 genes.
The model file names no subsystems; reactions are grouped by the subsystem or pathway that their identifiers have in BiGG, VMH, KEGG or MetaCyc, so a group may be only a fragment of its pathway.

1. Succinate:CoA ligase (ADP-forming)
   Succinate + ATP + CoA ⇌ Succinyl-CoA + ADP + Orthophosphate  (cytosol)
   Genes: PP4185 [PP_4185] and PP4186 [PP_4186]

2. (S)-Malate:NAD+ oxidoreductase
   (S)-Malate + NAD+ ⇌ Oxaloacetate + H+ + NADH  (cytosol)
   Genes: (PP3591 [PP_3591]) or (PP0654 [PP_0654])

3. (S)-Malate hydro-lyase
   (S)-Malate ⇌ H2O + Fumarate  (cytosol)
   Genes: (PP1755 [PP_1755]) or (PP0897 [PP_0897]) or (PP0944 [PP_0944])

Subsystem: Citrate cycle (TCA cycle)